28037.212 (emmamglass/ProbioticsAndWomensHealth): genome-scale metabolic model of Streptococcus mitis
File 28037.212.sbml in the GitHub repository emmamglass/ProbioticsAndWomensHealth.

The model has 919 reactions, 1026 metabolites and 636 genes. Metabolites by compartment: cytosol 976, extracellular 50.
The model file names no subsystems; reactions are grouped by the subsystem or pathway that their identifiers have in BiGG, VMH, KEGG or MetaCyc, so a group may be only a fragment of its pathway.

Subsystems (reactions, genes):
- Reactions with no subsystem: 78, 81
- Purine metabolism: 65, 66
- Pyrimidine metabolism: 57, 46
- Exchange and demand reactions: 51, 0
- Transport: 45, 0
- Fatty acid biosynthesis: 35, 13
- Galactose metabolism: 25, 26
- Cysteine and methionine metabolism: 25, 27
- Glycolysis / Gluconeogenesis: 22, 31
- Metabolism of xenobiotics by cytochrome P450: 20, 4
- Phenylalanine, tyrosine and tryptophan biosynthesis: 19, 31
- Arginine and proline metabolism: 18, 21
- Valine, leucine and isoleucine biosynthesis: 17, 9
- Folate biosynthesis: 15, 10
- Amino sugar and nucleotide sugar metabolism: 15, 21
- Pentose phosphate pathway: 15, 23
- One carbon pool by folate: 14, 11
- Pantothenate and CoA biosynthesis: 13, 11
- Nicotinate and nicotinamide metabolism: 13, 17
- Starch and sucrose metabolism: 12, 18
- Glycine, serine and threonine metabolism: 12, 20
- Lysine biosynthesis: 12, 15
- Alanine, aspartate and glutamate metabolism: 11, 13
- Ubiquinone and other terpenoid-quinone biosynthesis: 11, 5
- Valine, leucine and isoleucine degradation: 11, 4
- Biosynthesis of unsaturated fatty acids: 11, 4
- Glycerophospholipid metabolism: 11, 9
- Fructose and mannose metabolism: 10, 17
- Terpenoid backbone biosynthesis: 10, 7
- Pyruvate metabolism: 9, 16
- Drug metabolism - other enzymes: 9, 12
- Thiamine metabolism: 9, 13
- Porphyrin and chlorophyll metabolism: 9, 14
- Phenylalanine metabolism: 8, 12
- Naphthalene degradation: 8, 6
- Fatty acid elongation: 8, 2
- Glycerolipid metabolism: 7, 9
- Vitamin B6 metabolism: 7, 4
- Peptidoglycan biosynthesis: 7, 8
- Glutathione metabolism: 6, 8
- Butanoate metabolism: 6, 4
- Aminobenzoate degradation: 6, 9
- Selenocompound metabolism: 6, 15
- Chlorocyclohexane and chlorobenzene degradation: 6, 3
- Glucosinolate biosynthesis: 6, 1
- Methane metabolism: 5, 7
- Sphingolipid metabolism: 4, 7
- Riboflavin metabolism: 4, 12
- Propanoate metabolism: 4, 6
- Limonene and pinene degradation: 4, 1
- Benzoate degradation: 4, 6
- Chloroalkane and chloroalkene degradation: 4, 6
- Drug metabolism - cytochrome P450: 4, 4
- Polycyclic aromatic hydrocarbon degradation: 4, 1
- Nitrotoluene degradation: 4, 2
- Ethylbenzene degradation: 4, 1
- Sulfur metabolism: 4, 4
- Inositol phosphate metabolism: 4, 3
- Nitrogen metabolism: 3, 5
- Streptomycin biosynthesis: 3, 7
- D-Glutamine and D-glutamate metabolism: 3, 4
- Pentose and glucuronate interconversions: 3, 3
- Tryptophan metabolism: 3, 5
- D-Alanine metabolism: 3, 5
- Retinol metabolism: 3, 5
- Xylene degradation: 3, 2
- Lipopolysaccharide biosynthesis: 3, 3
- Biotin metabolism: 2, 2
- Aminoacyl-tRNA biosynthesis: 2, 6
- Glyoxylate and dicarboxylate metabolism: 2, 5
- Carbon fixation in photosynthetic organisms: 2, 3
- Butirosin and neomycin biosynthesis: 2, 4
- Fatty Acid Degradation: 2, 6
- Styrene degradation: 2, 4
- Arachidonic acid metabolism: 2, 3
- Taurine and hypotaurine metabolism: 2, 4
- Phenylpropanoid biosynthesis: 2, 3
- Cyanoamino acid metabolism: 2, 2
- lactose degradation II: 1, 3
- Glycosphingolipid biosynthesis - ganglio series: 1, 3
- molybdenum cofactor biosynthesis: 1, 2
- N-Glycan biosynthesis: 1, 2
- cyanate degradation: 1, 1
- Steroid hormone biosynthesis: 1, 1
- Biosynthesis of vancomycin group antibiotics: 1, 1
- base-degraded thiamine salvage: 1, 2
- glycerol degradation V: 1, 5
- Tyrosine metabolism: 1, 5
- Biosynthesis of ansamycins: 1, 2
- Caprolactam degradation: 1, 1
- Penicillin and cephalosporin biosynthesis: 1, 1
- Biosynthesis of type II polyketide products: 1, 1
- S-methyl-5'-thioadenosine degradation III: 1, 2
- ribose phosphorylation: 1, 1
- superpathway of seleno-compound metabolism: 1, 1
- Synthesis and degradation of ketone bodies: 1, 1
- beta-Alanine metabolism: 1, 1
- unsaturated, even numbered fatty acid beta-oxidation: 1, 1
- iron reduction and absorption: 1, 0
- L-lysine biosynthesis I: 1, 0
- assimilatory sulfate reduction II: 1, 0
- L-methionine biosynthesis IV (archaea): 1, 0
- nitrogen fixation II (flavodoxin): 1, 0
- hydrogen production I: 1, 0
- nitrite-dependent anaerobic methane oxidation: 1, 0

Biomass reaction Biomass Reaction: 0.4 Protein biosynthesis + 0.15 RNA transcription + 0.05 DNA replication + 0.05 Lipid + 0.2 Cofactor Pool + 20 H2O + 20 ATP => Biomass + 20 ADP + 20 Phosphate